bin_10_unicycler (gzampieri/coco_paper): Inorganic Ion Transport and Metabolism
Organism: an organism or community that the file does not name
29 reactions and 17 genes.
The model file names no subsystems; reactions are grouped by the subsystem or pathway that their identifiers have in BiGG, VMH, KEGG or MetaCyc, so a group may be only a fragment of its pathway.

1. Chloride transport out via proton antiport (2:1) (periplasm)
   H+ [cytosol] + 2 Chloride [periplasm] => 2 Chloride [cytosol] + H+ [periplasm]
   Genes: bin_10_unicycler__1_77

2. Iron (II) transport via ABC system (periplasm)
   ATP [cytosol] + H2O [cytosol] + Fe2+ [periplasm] => ADP [cytosol] + Fe2+ [cytosol] + H+ [cytosol] + Phosphate [cytosol]
   Genes: bin_10_unicycler__4_201

3. Iron (+2) transport in via permease (no H+)
   Fe2+ [periplasm] => Fe2+ [cytosol]
   Genes: bin_10_unicycler__1_33 or bin_10_unicycler__4_140

4. Iron transport from ferric-dicitrate via ABC system (periplasm)
   ATP [cytosol] + H2O [cytosol] + Fe(III)dicitrate [periplasm] => ADP [cytosol] + 2 Citrate [cytosol] + Fe3+ [cytosol] + H+ [cytosol] + Phosphate [cytosol]
   Genes: bin_10_unicycler__9_104

5. Fe-enterobactin transport via ABC system (periplasm), EC 3.6.3.34
   ATP [cytosol] + H2O [cytosol] + Fe-enterobactin [periplasm] => ADP [cytosol] + Fe-enterobactin [cytosol] + H+ [cytosol] + Phosphate [cytosol]
   Genes: bin_10_unicycler__9_104

6. Fe-enterobactin reduction (Fe(III)-unloading)
   2 Fe-enterobactin + Reduced FMN => 2 Enterochelin + 2 Fe2+ + FMN + 2 H+  (cytosol)

7. Enterochelin transport (secretion periplasm)
   Enterochelin [periplasm] + H+ [periplasm] => H+ [cytosol] + Enterochelin [extracellular space]

8. Potassium transport in via proton symport (periplasm)
   H+ [periplasm] + Potassium [periplasm] => H+ [cytosol] + Potassium [cytosol]
   Genes: bin_10_unicycler__10_11 or bin_10_unicycler__2_66

9. Magnesium (Mg+2) ABC transporter (ubtake, periplasm), EC 3.6.3.2
   ATP [cytosol] + H2O [cytosol] + Magnesium [periplasm] => ADP [cytosol] + H+ [cytosol] + Magnesium [cytosol] + Phosphate [cytosol]
   Genes: bin_10_unicycler__1_128 or bin_10_unicycler__5_139 or bin_10_unicycler__6_70

10. Manganese transport in via permease (no H+)
   Mn2+ [periplasm] => Mn2+ [cytosol]
   Genes: bin_10_unicycler__1_33 or bin_10_unicycler__4_140

11. Manganese Mn2 transport via ABC system periplasm, EC 3.6.3.35
   ATP [cytosol] + H2O [cytosol] + Mn2+ [periplasm] => ADP [cytosol] + H+ [cytosol] + Mn2+ [cytosol] + Phosphate [cytosol]
   Genes: bin_10_unicycler__5_131

12. Sodium proton antiporter (H:NA is 1.5) (periplasm)
   2 Sodium [cytosol] + 3 H+ [periplasm] => 3 H+ [cytosol] + 2 Sodium [periplasm]

13. Ammonia reversible transport (periplasm)
   Ammonium [periplasm] <=> Ammonium [cytosol]
   Genes: none (spontaneous)

14. Phosphate reversible transport via symport (periplasm)
   H+ [periplasm] + Phosphate [periplasm] <=> H+ [cytosol] + Phosphate [cytosol]

15. Salmochelin S4 Fe III transport via ABC system periplasm
   ATP [cytosol] + H2O [cytosol] + Salmochelin-S4-Fe-III [periplasm] => ADP [cytosol] + H+ [cytosol] + Phosphate [cytosol] + Salmochelin-S4-Fe-III [cytosol]
   Genes: bin_10_unicycler__9_104 or (bin_10_unicycler__4_3 and bin_10_unicycler__4_6)

16. Salmochelin S4 Fe III reduction Fe III unloading
   Reduced FMN + 2 Salmochelin-S4-Fe-III => 2 Fe2+ + FMN + 2 H+ + 2 Salmochelin-S4  (cytosol)

17. Salmochelin S4 transport secretion periplasm
   H+ [periplasm] + Salmochelin-S4 [periplasm] => H+ [cytosol] + Salmochelin-S4 [extracellular space]

18. Cadmium (Cd+2) ABC transporter (periplasm), EC 3.6.3.46
   ATP [cytosol] + Cadmium [cytosol] + H2O [cytosol] => ADP [cytosol] + H+ [cytosol] + Phosphate [cytosol] + Cadmium [periplasm]
   Genes: bin_10_unicycler__9_24

19. Cadmium (+2) transport in via permease (no H+)
   Cadmium [periplasm] => Cadmium [cytosol]
   Genes: bin_10_unicycler__1_33 or bin_10_unicycler__4_140

20. Cobalt (Co+2) ABC transporter (periplasm)
   ATP [cytosol] + Co2+ [cytosol] + H2O [cytosol] => ADP [cytosol] + H+ [cytosol] + Phosphate [cytosol] + Co2+ [periplasm]
   Genes: bin_10_unicycler__9_23 or bin_10_unicycler__9_24

21. Cobalt II transport via ABC system periplasm I
   ATP [cytosol] + H2O [cytosol] + Co2+ [periplasm] => ADP [cytosol] + Co2+ [cytosol] + H+ [cytosol] + Phosphate [cytosol]
   Genes: bin_10_unicycler__3_64

22. Cobalt transport in via permease (no H+)
   Co2+ [periplasm] => Co2+ [cytosol]
   Genes: bin_10_unicycler__1_33 or bin_10_unicycler__4_140

23. Copper (Cu+2) ABC transporter (periplasm), EC 3.6.3.4
   ATP [cytosol] + Cu2+ [cytosol] + H2O [cytosol] => ADP [cytosol] + H+ [cytosol] + Phosphate [cytosol] + Cu2+ [periplasm]
   Genes: bin_10_unicycler__9_24

24. Copper transport in via permease (no H+)
   Cu2+ [periplasm] => Cu2+ [cytosol]
   Genes: bin_10_unicycler__1_33 or bin_10_unicycler__4_140

25. Nickle (Ni+2) ABC transporter (periplasm), EC 3.6.3.24
   ATP [cytosol] + H2O [cytosol] + Nickel [cytosol] => ADP [cytosol] + H+ [cytosol] + Phosphate [cytosol] + Nickel [periplasm]
   Genes: bin_10_unicycler__9_24

26. Nickel transport via ABC system (uptake, periplasm), EC 3.6.3.24
   ATP [cytosol] + H2O [cytosol] + Nickel [periplasm] => ADP [cytosol] + H+ [cytosol] + Nickel [cytosol] + Phosphate [cytosol]
   Genes: bin_10_unicycler__3_64

27. Zinc (Zn+2) ABC transporter, efflux (periplasm), EC 3.6.3.5
   ATP [cytosol] + H2O [cytosol] + Zinc [cytosol] => ADP [cytosol] + H+ [cytosol] + Phosphate [cytosol] + Zinc [periplasm]
   Genes: bin_10_unicycler__3_32 or bin_10_unicycler__9_24

28. Zinc transport in via permease (no H+)
   Zinc [periplasm] => Zinc [cytosol]
   Genes: bin_10_unicycler__1_33 or bin_10_unicycler__4_140

29. Zinc (Zn+2) transport via ABC system (periplasm), EC 3.6.3.5
   ATP [cytosol] + H2O [cytosol] + Zinc [periplasm] => ADP [cytosol] + H+ [cytosol] + Phosphate [cytosol] + Zinc [cytosol]
   Genes: bin_10_unicycler__5_131